One subsystem of CH (cumbof/muODE), a genome-scale metabolic model of an organism or community that the file does not name: 7 reactions and 3 genes.

1. L-cystathionine cysteine-lyase (deaminating; 2-oxobutanoate-forming), EC 4.4.1.1, 4.4.1.28
   H2O + Cystathionine -> NH3 + 2-Oxobutyrate + L-Cysteine  (cytosol)
   Genes: CP036523_1_1257 or CP036523_1_134 or CP036523_1_496

2. L-Cysteine hydrogen-sulfide-lyase (deaminating; pyruvate-forming), EC 4.4.1.13
   H2O + L-Cysteine -> H+ + Pyruvate + NH3 + H2S  (cytosol)
   Genes: CP036523_1_1257 or CP036523_1_134 or CP036523_1_496

3. L-Cystine L-Cysteine-lyase (deaminating), EC 4.4.1.13
   H2O + L-Cystine <-> Pyruvate + NH3 + Thiocysteine  (cytosol)
   Genes: CP036523_1_1257 or CP036523_1_134 or CP036523_1_496

4. Selenomethionine methanethiol-lyase (deaminating), EC 4.4.1.11
   H2O + Selenomethionine <-> NH3 + 2-Oxobutyrate + Methaneselenol  (cytosol)
   Genes: CP036523_1_1257 or CP036523_1_134 or CP036523_1_496

5. Selenocystathionine Lysteine-lyase (deaminating), EC 4.4.1.1, 4.4.1.28
   H2O + Selenocystathionine <-> NH3 + 2-Oxobutyrate + Selenocysteine  (cytosol)
   Genes: CP036523_1_1257 or CP036523_1_134 or CP036523_1_496

6. 2-Aminobut-2-enoate aminohydrolase (spontaneous), EC 4.4.1.11
   H2O + 2-Aminobut-2-enoate -> NH3 + 2-Oxobutyrate  (cytosol)
   Genes: CP036523_1_1257 or CP036523_1_134 or CP036523_1_496

7. 2-iminopropanoate deaminase, EC 3.5.99.10
   H2O + 2-iminiopropanoate -> Pyruvate + NH3  (cytosol)

Subsystem: L-cysteine degradation II